Cardiolipin Biosynthesis CL(10:0/10:0/15:0/25:0) (PW003529)

Organism: Saccharomyces cerevisiae S288C
Source: YMDB

Proteins
Probable 1-acyl-sn-glycerol-3-phosphate acyltransferase (SLC1, YDL052C, P33333); Glycerol-3-phosphate O-acyltransferase 1 (GPT1, YBL011W, P32784); Glycerol-3-phosphate O-acyltransferase 2 (GPT2, YKR067W, P36148); Lysophospholipid acyltransferase (ALE1, YOR175C, Q08548); CDP-diacylglycerol--glycerol-3-phosphate 3-phosphatidyltransferase (PGS1, YCL004W, P25578); Phosphatidate cytidylyltransferase (CDS1, YBR029C, P38221); Cardiolipin synthase (CRD1, YDL142C, Q07560); Lipase 5 (TGL5, YOR081C, Q12043); Lipase 4 (TGL4, YKR089C, P36165); Phosphatidylglycerophosphatase GEP4, mitochondrial (GEP4, YHR100C, P38812); Taz1p (N1NWI7); Cld1p (N1P9W4); Mitochondrial distribution and morphology protein 35 (MDM35, YKL053C-A, O60200); Mitochondrial distribution and morphology protein 10 (MDM10, YAL010C, P18409); Maintenance of mitochondrial morphology protein 1 (MMM1, YLL006W, P41800); Mitochondrial distribution and morphology protein 34 (MDM34, YGL219C, P53083); Phosphatidate cytidylyltransferase, mitochondrial (TAM41, YGR046W, P53230); Protein UPS1, mitochondrial (UPS1, YLR193C, Q05776); Lysophosphatidic acid:oleoyl-CoA acyltransferase 1 (LOA1, YPR139C, Q06508); Mitochondrial distribution and morphology protein 12 (MDM12, YOL009C, Q92328)

Metabolites
Coenzyme A; Glycerol 3-phosphate; Pyrophosphate; LPA(16:0/0:0); Cytidine triphosphate; Palmityl-CoA; Dihydroxyacetone phosphate; Cytidine monophosphate; NADPH; NADP; hexadec-2-enoyl-CoA; palmitoyl-CoA; hydron; water; phosphate; PA(16:0/16:1(9Z)); CL(10:0/10:0/15:0/25:0); 1-MLCL(0:0/10:0/15:0/25:0); 2-MLCL(10:0/15:0/25:0/0:0); CDP-DG(10:0/10:0); CDP-DG(15:0/25:0); PA(10:0/10:0); Glycerone phosphate; PG(10:0/10:0); PGP(10:0/10:0)

Reactions of these enzymes among the pathway's metabolites
1. PA(10:0/10:0) + Hydrogen Ion + Cytidine triphosphate => Pyrophosphate + CDP-DG(10:0/10:0); enzyme: Phosphatidate cytidylyltransferase (CDS1), Phosphatidate cytidylyltransferase, mitochondrial (TAM41)
2. CDP-DG(10:0/10:0) + Glycerol 3-phosphate => PGP(10:0/10:0) + hydron + Cytidine monophosphate; enzyme: CDP-diacylglycerol--glycerol-3-phosphate 3-phosphatidyltransferase (PGS1)
3. PGP(10:0/10:0) + water => phosphate + PG(10:0/10:0); enzyme: Phosphatidylglycerophosphatase GEP4, mitochondrial (GEP4)
4. PG(10:0/10:0) + CDP-DG(15:0/25:0) => Cytidine monophosphate + Hydrogen Ion + CL(10:0/10:0/15:0/25:0); enzyme: Cardiolipin synthase (CRD1)
5. CL(10:0/10:0/15:0/25:0) => 1-MLCL(0:0/10:0/15:0/25:0); enzyme: Cld1p (N1P9W4)
6. 2-MLCL(10:0/15:0/25:0/0:0) => CL(10:0/10:0/15:0/25:0); enzyme: Taz1p (N1NWI7)